One subsystem of Latilactobacillus_curvatus_ELA204029_testmultiplegenomes (TheMEMOLab/SalmonMicrobialGenomeAtlas_SMGA), a genome-scale metabolic model of Latilactobacillus curvatus: 3 reactions and 3 genes.

- Adenosine + H2O -> Adenine + D-ribose in the cytosol. adenosine hydrolase (EC 3.2.2.1, 3.2.2.7, 3.2.2.8), encoded by Latilactobacillus_curvatus_ELA204029__testmultiplegenomes.RAST.CDS.189.
- Guanine + H2O + H+ -> Ammonium + Xanthine in the cytosol. Guanine Deaminase (EC 3.5.4.3), encoded by Latilactobacillus_curvatus_ELA204029__testmultiplegenomes.RAST.CDS.235.
- 5-Phospho-alpha-D-ribose 1-diphosphate + Xanthine -> Diphosphate + Xanthosine 5-phosphate in the cytosol. xanthine phosphoribosyltransferase (EC 2.4.2.22, 2.4.2.8), encoded by Latilactobacillus_curvatus_ELA204029__testmultiplegenomes.RAST.CDS.1539.

Subsystem: Purine catabolism